Cardiolipin Biosynthesis CL(18:1(9Z)/18:2(9Z,12Z)/18:1(9Z)/22:5(7Z,10Z,13Z,16Z,19Z)) (SMP0079298, PW080314)

Organism: Bos taurus
Category: Metabolic

Description
Cardiolipin (CL) is an important component of the inner mitochondrial membrane where it constitutes about 20% of the total lipid composition. It is essential for the optimal function of numerous enzymes that are involved in mitochondrial energy metabolism. (Wikipedia) Cardiolipin biosynthesis occurs mainly in the mitochondria, but there also exists an alternative synthesis route for CDP-diacylglycerol that takes place in the endoplasmic reticulum. This second route may supplement this pathway. All membrane-localized enzymes are coloured dark green in the image. First, dihydroxyacetone phosphate (or glycerone phosphate) from glycolysis is used by the cytosolic enzyme glycerol-3-phosphate dehydrogenase [NAD(+)] to synthesize sn-glycerol 3-phosphate. Second, the mitochondrial outer membrane enzyme glycerol-3-phosphate acyltransferase esterifies an acyl-group to the sn-1 position of sn-glycerol 3-phosphate to form 1-acyl-sn-glycerol 3-phosphate (lysophosphatidic acid or LPA). Third, the enzyme 1-acyl-sn-glycerol-3-phosphate acyltransferase converts LPA into phosphatidic acid (PA or 1,2-diacyl-sn-glycerol 3-phosphate) by esterifying an acyl-group to the sn-2 position of the glycerol backbone. PA is then transferred to the inner mitochondrial membrane to continue cardiolipin synthesis. Fourth, magnesium-dependent phosphatidate cytidylyltransferase catalyzes the conversion of PA into CDP-diacylglycerol. Fifth, CDP-diacylglycerol--glycerol-3-phosphate 3-phosphatidyltransferase synthesizes phosphatidylglycerophosphate (PGP). Sixth, phosphatidylglycerophosphatase and protein-tyrosine phosphatase dephosphorylates PGP to form phosphatidylglycerol (PG). Last, cardiolipin synthase catalyzes the synthesis of cardiolipin by transferring a phosphatidyl group from a second CDP-diacylglycerol to PG. It requires a divalent metal cation cofactor.

Proteins
Glycerol-3-phosphate dehydrogenase [NAD(+)], cytoplasmic (GPD1, Q5EA88); Phosphatidate cytidylyltransferase 2 (CDS2, A0JNC1); Dihydroxyacetone phosphate acyltransferase (GNPAT, A4IF87); CDP-diacylglycerol--glycerol-3-phosphate 3-phosphatidyltransferase, mitochondrial (PGS1, Q2KJ28); CRLS1 protein (CRLS1, A5PJS7); Protein tyrosine phosphatase, mitochondrial 1 (PTPMT1, Q2NKZ7); 1-acyl-sn-glycerol-3-phosphate acyltransferase delta (AGPAT4, Q5E9R2)

Metabolites
CDP-DG(18:1(9Z)/18:2(9Z,12Z)); CDP-DG(18:1(9Z)/22:5(7Z,10Z,13Z,16Z,19Z)); CL(18:1(9Z)/18:2(9Z,12Z)/18:1(9Z)/22:5(7Z,10Z,13Z,16Z,19Z)); Coenzyme A; Cytidine monophosphate; Cytidine triphosphate; Dihydroxyacetone phosphate; Glycerol 3-phosphate; Hydrogen Ion; LPA(18:1(9Z)/0:0); Linoleoyl-CoA; NAD; NADH; Oleoyl-CoA; PA(18:1(9Z)/18:2(9Z,12Z)); PG(18:1(9Z)/18:2(9Z,12Z)); PGP(18:1(9Z)/18:2(9Z,12Z)); Phosphate; Pyrophosphate; Water

Steps
1. NADH + Dihydroxyacetone phosphate + Hydrogen Ion => NAD + Glycerol 3-phosphate; catalysed by Glycerol-3-phosphate dehydrogenase [NAD(+)], cytoplasmic (GPD1)
2. Oleoyl-CoA + Glycerol 3-phosphate => Coenzyme A + LPA(18:1(9Z)/0:0); catalysed by Dihydroxyacetone phosphate acyltransferase (GNPAT)
3. Linoleoyl-CoA + LPA(18:1(9Z)/0:0) => Coenzyme A + PA(18:1(9Z)/18:2(9Z,12Z)); catalysed by 1-acyl-sn-glycerol-3-phosphate acyltransferase delta (AGPAT4)
4. Transport: PA(18:1(9Z)/18:2(9Z,12Z)) [Mitochondrial Outer Membrane] => PA(18:1(9Z)/18:2(9Z,12Z)) [Mitochondrial Inner Membrane]
5. Cytidine triphosphate + PA(18:1(9Z)/18:2(9Z,12Z)) => CDP-DG(18:1(9Z)/18:2(9Z,12Z)) + Pyrophosphate; catalysed by Phosphatidate cytidylyltransferase 2 (CDS2); EC 2.7.7.41
6. CDP-DG(18:1(9Z)/18:2(9Z,12Z)) + Glycerol 3-phosphate => Cytidine monophosphate + PGP(18:1(9Z)/18:2(9Z,12Z)); catalysed by CDP-diacylglycerol--glycerol-3-phosphate 3-phosphatidyltransferase, mitochondrial (PGS1); EC 2.7.8.5
7. Water + PGP(18:1(9Z)/18:2(9Z,12Z)) => PG(18:1(9Z)/18:2(9Z,12Z)) + Phosphate; catalysed by Protein tyrosine phosphatase, mitochondrial 1 (PTPMT1)
8. PG(18:1(9Z)/18:2(9Z,12Z)) + CDP-DG(18:1(9Z)/22:5(7Z,10Z,13Z,16Z,19Z)) => Cytidine monophosphate + CL(18:1(9Z)/18:2(9Z,12Z)/18:1(9Z)/22:5(7Z,10Z,13Z,16Z,19Z)); catalysed by CRLS1 protein (CRLS1)

Linked pathways
Glycolysis via Dihydroxyacetone phosphate